One subsystem of Psychrobacter_sp_S7_bc06_testmultiplegenomes (TheMEMOLab/SalmonMicrobialGenomeAtlas_SMGA), a genome-scale metabolic model of an organism or community that the file does not name: 8 reactions and 9 genes.

reaction | equation | compartment | EC | gene rule | PMID
Carbamoyl-Phosphate Synthase (Glutamine-Hydrolysing) | 2 ATP + L-glutamine + Water + Bicarbonate => 2 ADP + Carbamoyl phosphate + L-glutamate + 2 proton + hydrogenphosphate | cytosol | 6.3.5.5 | Psychrobacter_sp._S7_bc06__testmultiplegenomes.RAST.CDS.1632 and Psychrobacter_sp._S7_bc06__testmultiplegenomes.RAST.CDS.1633 | -
aspartate carbamoyltransferase | L-aspartate + Carbamoyl phosphate => N-Carbamoyl-L-aspartate + proton + hydrogenphosphate | cytosol | 2.1.3.2 | Psychrobacter_sp._S7_bc06__testmultiplegenomes.RAST.CDS.607 | -
Dihydroorotase | (S)-dihydroorotate + Water <=> N-Carbamoyl-L-aspartate + proton | cytosol | 3.5.2.3 | Psychrobacter_sp._S7_bc06__testmultiplegenomes.RAST.CDS.1965 or Psychrobacter_sp._S7_bc06__testmultiplegenomes.RAST.CDS.608 | -
CTP Synthase (Glutamine) | ATP + L-glutamine + Water + UTP => ADP + CTP + L-glutamate + 2 proton + hydrogenphosphate | cytosol | 6.3.4.2 | Psychrobacter_sp._S7_bc06__testmultiplegenomes.RAST.CDS.1976 | -
dihydoorotic acid dehydrogenase (quinone8) | (S)-dihydroorotate + Ubiquinone-8 => Orotate + Ubiquinol-8 | cytosol | - | Psychrobacter_sp._S7_bc06__testmultiplegenomes.RAST.CDS.1061 | -
Orotidine-5-phosphate pyrophosphate phosphoribosyltransferase | Orotate + 5-Phospho-alpha-D-ribose 1-diphosphate => Orotidine 5-phosphate + Diphosphate | cytosol | - | Psychrobacter_sp._S7_bc06__testmultiplegenomes.RAST.CDS.2170 | -
Orotidine-5-Phosphate Decarboxylase | proton + Orotidine 5-phosphate => Carbon dioxide + UMP | cytosol | 4.1.1.23 | Psychrobacter_sp._S7_bc06__testmultiplegenomes.RAST.CDS.819 | -
dihydroorotic acid (menaquinone-8) | (S)-dihydroorotate + Menaquinone 8 => Menaquinol 8 + Orotate | cytosol | - | Psychrobacter_sp._S7_bc06__testmultiplegenomes.RAST.CDS.1061 | -

Subsystem: Pyrimidine synthesis